Lactobacillus crispatus strain VMC7 (Tjmoutinho/Lactobacillus): Purine metabolism
Organism: Lactobacillus crispatus
33 reactions and 33 genes.
The model file names no subsystems; reactions are grouped by the subsystem or pathway that their identifiers have in BiGG, VMH, KEGG or MetaCyc, so a group may be only a fragment of its pathway.

1. ATP phosphohydrolase (protein-secreting), EC 3.6.1.15, 3.6.1.3, 3.6.1.5
   H2O + ATP → ADP + Phosphate + H+  (cytosol)
   Genes: 47770__SBML_DOT SBML_DOT__peg_._9

2. guanosine-3',5'-bis(diphosphate) 3'-diphosphohydrolase, EC 3.1.7.2
   H2O + Guanosine 3',5'-bis(diphosphate) → PPi + GDP  (cytosol)
   Genes: 47770__SBML_DOT SBML_DOT__peg_._1831

3. ATP:AMP phosphotransferase, EC 2.7.4.3
   ATP + AMP + H+ ⇌ 2 ADP  (cytosol)
   Genes: 47770__SBML_DOT SBML_DOT__peg_._1065

4. Adenine aminohydrolase, EC 3.5.4.2
   H2O + H+ + Adenine → NH3 + HYXN  (cytosol)
   Genes: 47770__SBML_DOT SBML_DOT__peg_._1694

5. IMP:diphosphate phospho-D-ribosyltransferase, EC 2.4.2.8
   PRPP + HYXN → PPi + H+ + IMP  (cytosol)
   Genes: 47770__SBML_DOT SBML_DOT__peg_._2250 or 47770__SBML_DOT SBML_DOT__peg_._255

6. IMP:L-aspartate ligase (GDP-forming), EC 6.3.4.4
   GTP + L-Aspartate + IMP → Phosphate + GDP + 2 H+ + Adenylosuccinate  (cytosol)
   Genes: 47770__SBML_DOT SBML_DOT__peg_._971

7. N6-(1,2-dicarboxyethyl)AMP AMP-lyase (fumarate-forming), EC 4.3.2.2
   Adenylosuccinate ⇌ AMP + Fumarate  (cytosol)
   Genes: (47770__SBML_DOT SBML_DOT__peg_._628 or 47770__SBML_DOT SBML_DOT__peg_._972) or (47770__SBML_DOT SBML_DOT__peg_._628 or 47770__SBML_DOT SBML_DOT__peg_._972)

8. 1-(5'-Phosphoribosyl)-5-amino-4-(N-succinocarboxamide)-imidazole AMP-lyase, EC 4.3.2.2
   SAICAR ⇌ H+ + Fumarate + AICAR  (cytosol)
   Genes: (47770__SBML_DOT SBML_DOT__peg_._628 or 47770__SBML_DOT SBML_DOT__peg_._972) or (47770__SBML_DOT SBML_DOT__peg_._628 or 47770__SBML_DOT SBML_DOT__peg_._972)

9. IMP:NAD+ oxidoreductase, EC 1.1.1.205
   H2O + NAD + IMP ⇌ NADH + H+ + XMP  (cytosol)
   Genes: 47770__SBML_DOT SBML_DOT__peg_._1288

10. 2'-Deoxyguanosine 5'-triphosphate:oxydized-thioredoxin 2'-oxidoreductase, EC 1.17.4.2
   GTP + trdrd → H2O + dGTP + trdox  (cytosol)
   Genes: 47770__SBML_DOT SBML_DOT__peg_._1378

11. ATP:deoxyguanosine 5'-phosphotransferase, EC 2.7.1.113
   ATP + Deoxyguanosine ⇌ ADP + H+ + dGMP  (cytosol)
   Genes: ((47770__SBML_DOT SBML_DOT__peg_._599 or 47770__SBML_DOT SBML_DOT__peg_._600) and (47770__SBML_DOT SBML_DOT__peg_._599 or 47770__SBML_DOT SBML_DOT__peg_._600)) or (47770__SBML_DOT SBML_DOT__peg_._599 or 47770__SBML_DOT SBML_DOT__peg_._600)

12. ATP:(d)GMP phosphotransferase, EC 2.7.4.12, 2.7.4.8
   ATP + H+ + dGMP ⇌ ADP + dGDP  (cytosol)
   Genes: 47770__SBML_DOT SBML_DOT__peg_._862 or 47770__SBML_DOT SBML_DOT__peg_._862

13. AMP:diphosphate phospho-D-ribosyltransferase, EC 2.4.2.7, 2.4.2.8
   PRPP + Adenine → PPi + AMP + H+  (cytosol)
   Genes: 47770__SBML_DOT SBML_DOT__peg_._83

14. GMP:diphosphate 5-phospho-alpha-D-ribosyltransferase, EC 2.4.2.22, 2.4.2.7, 2.4.2.8
   PRPP + Guanine → PPi + H+ + GMP  (cytosol)
   Genes: 47770__SBML_DOT SBML_DOT__peg_._2250 or 47770__SBML_DOT SBML_DOT__peg_._255

15. inosine-5'-phosphate:NADP+ oxidoreductase (aminating), EC 1.6.6.8, 1.7.1.7
   NADPH + 2 H+ + GMP → NADP + NH3 + IMP  (cytosol)
   Genes: 47770__SBML_DOT SBML_DOT__peg_._557 or 47770__SBML_DOT SBML_DOT__peg_._987

16. ATP:GMP phosphotransferase, EC 2.7.4.8
   ATP + H+ + GMP ⇌ ADP + GDP  (cytosol)
   Genes: 47770__SBML_DOT SBML_DOT__peg_._862 or 47770__SBML_DOT SBML_DOT__peg_._862

17. ADPribose ribophosphohydrolase, EC 3.6.1.-, 3.6.1.13, 3.6.1.21
   H2O + ADPribose → AMP + 2 H+ + ribose-5-phosphate  (cytosol)
   Genes: 47770__SBML_DOT SBML_DOT__peg_._1140

18. ATP:deoxyadenosine 5'-phosphotransferase, EC 2.7.1.76
   ATP + Deoxyadenosine ⇌ ADP + H+ + dAMP  (cytosol)
   Genes: (47770__SBML_DOT SBML_DOT__peg_._599 or 47770__SBML_DOT SBML_DOT__peg_._600) and (47770__SBML_DOT SBML_DOT__peg_._599 or 47770__SBML_DOT SBML_DOT__peg_._600)

19. ATP:dAMP phosphotransferase, EC 2.7.4.11, 2.7.4.3
   ATP + H+ + dAMP ⇌ ADP + dADP  (cytosol)
   Genes: 47770__SBML_DOT SBML_DOT__peg_._1065

20. 2'-Deoxyadenosine 5'-diphosphate:oxidized-thioredoxin 2'-oxidoreductase, EC 1.17.4.1
   ADP + trdrd → H2O + dADP + trdox  (cytosol)
   Genes: (47770__SBML_DOT SBML_DOT__peg_._1551 or 47770__SBML_DOT SBML_DOT__peg_._1726 or 47770__SBML_DOT SBML_DOT__peg_._778) and (47770__SBML_DOT SBML_DOT__peg_._1725 or 47770__SBML_DOT SBML_DOT__peg_._573) and 47770__SBML_DOT SBML_DOT__peg_._574

21. ATP:GTP 3'-diphosphotransferase, EC 2.7.6.5
   ATP + GTP ⇌ AMP + 2 H+ + Guanosine 5'-triphosphate,3'-diphosphate  (cytosol)
   Genes: 47770__SBML_DOT SBML_DOT__peg_._1831 or (47770__SBML_DOT SBML_DOT__peg_._1749 or 47770__SBML_DOT SBML_DOT__peg_._2103)

22. ATP diphosphate-lyase (cyclizing; 3',5'-cyclic-AMP-forming), EC 4.6.1.1
   ATP → PPi + H+ + cAMP  (cytosol)
   Genes: 47770__SBML_DOT SBML_DOT__peg_._1748 or 47770__SBML_DOT SBML_DOT__peg_._1748

23. 2',3'-Cyclic AMP 3'-nucleotidohydrolase, EC 3.1.4.16
   H2O + 2',3'-Cyclic AMP → H+ + 3'-AMP  (cytosol)
   Genes: 47770__SBML_DOT SBML_DOT__peg_._1852

24. 2',3'-Cyclic GMP 3'-nucleotidohydrolase, EC 3.1.4.16
   H2O + 2',3'-Cyclic GMP → H+ + Gp  (cytosol)
   Genes: 47770__SBML_DOT SBML_DOT__peg_._1852

25. ATP:adenosine 5'-phosphotransferase, EC 2.7.1.20, 2.7.1.74
   ATP + Adenosine ⇌ ADP + AMP + H+  (cytosol)
   Genes: 47770__SBML_DOT SBML_DOT__peg_._1929

26. 2'-Deoxyguanosine 5'-diphosphate:oxidized-thioredoxin 2'-oxidoreductase, EC 1.17.4.1
   GDP + trdrd → H2O + dGDP + trdox  (cytosol)
   Genes: (47770__SBML_DOT SBML_DOT__peg_._1551 or 47770__SBML_DOT SBML_DOT__peg_._1726 or 47770__SBML_DOT SBML_DOT__peg_._778) and (47770__SBML_DOT SBML_DOT__peg_._1725 or 47770__SBML_DOT SBML_DOT__peg_._573) and 47770__SBML_DOT SBML_DOT__peg_._574

27. 5-Hydroxyisourate amidohydrolase, EC 3.5.2.17
   H2O + 5-Hydroxyisourate → H+ + 5-Hydroxy-2-oxo-4-ureido-2,5-dihydro-1H-imidazole-5-carboxylate  (cytosol)
   Genes: 47770__SBML_DOT SBML_DOT__peg_._900

28. rxn04457
   5-Hydroxy-2-oxo-4-ureido-2,5-dihydro-1H-imidazole-5-carboxylate → CO2 + (R)-Allantoin  (cytosol)

29. Guanine aminohydrolase, EC 3.5.4.3
   H2O + H+ + Guanine → NH3 + XAN  (cytosol)
   Genes: 47770__SBML_DOT SBML_DOT__peg_._2171

30. XMP:pyrophosphate phosphoribosyltransferase, EC 2.4.2.22, 2.4.2.8
   PRPP + XAN → PPi + H+ + XMP  (cytosol)
   Genes: (47770__SBML_DOT SBML_DOT__peg_._2250 or 47770__SBML_DOT SBML_DOT__peg_._255) or 47770__SBML_DOT SBML_DOT__peg_._757

31. Deoxyadenosine aminohydrolase, EC 3.5.4.4
   H2O + H+ + Deoxyadenosine → NH3 + Deoxyinosine  (cytosol)
   Genes: 47770__SBML_DOT SBML_DOT__peg_._2171

32. Adenosine aminohydrolase, EC 3.5.4.4
   H2O + H+ + Adenosine → NH3 + Inosine  (cytosol)
   Genes: 47770__SBML_DOT SBML_DOT__peg_._2171

33. 2'-Deoxyadenosine 5'-triphosphate:oxydized-thioredoxin 2'-oxidoreductase, EC 1.17.4.2
   ATP + trdrd → H2O + dATP + trdox  (cytosol)
   Genes: 47770__SBML_DOT SBML_DOT__peg_._1378

Genes: 47770__SBML_DOT, SBML_DOT__peg_._2250, SBML_DOT__peg_._255, SBML_DOT__peg_._9, SBML_DOT__peg_._628, SBML_DOT__peg_._972, SBML_DOT__peg_._1831, SBML_DOT__peg_._557, SBML_DOT__peg_._987, SBML_DOT__peg_._1065, SBML_DOT__peg_._1694, SBML_DOT__peg_._1378, SBML_DOT__peg_._599, SBML_DOT__peg_._600, SBML_DOT__peg_._83, SBML_DOT__peg_._971, SBML_DOT__peg_._862, SBML_DOT__peg_._757, SBML_DOT__peg_._1140, SBML_DOT__peg_._1551, SBML_DOT__peg_._1726, SBML_DOT__peg_._778, SBML_DOT__peg_._1725, SBML_DOT__peg_._573, SBML_DOT__peg_._574, SBML_DOT__peg_._1749, SBML_DOT__peg_._2103, SBML_DOT__peg_._1748, SBML_DOT__peg_._1852, SBML_DOT__peg_._1288, SBML_DOT__peg_._1929, SBML_DOT__peg_._900, SBML_DOT__peg_._2171